Purine catabolism in Klebsiella pneumoniae subsp pneumoniae HS11286
Subsystem of AGORA2 Klebsiella pneumoniae subsp pneumoniae HS11286, a genome-scale metabolic model of Klebsiella pneumoniae subsp pneumoniae HS11286, version 2.01. It holds 16 reactions and 18 genes.
Reactions are grouped by the subsystem they have in other AGORA2 strains.

1. 5aizc decarboxylase (5AIZCDC), EC 4.1.1.21
   5-amino-1-(5-phospho-D-ribosyl)imidazole-4-carboxylate + H+ => 5-amino-1-(5-phospho-D-ribosyl)imidazole + CO2  (cytoplasm)
   Genes: ((KPHS_12270 [YP_005225527.1] or KPHS_12270) and (KPHS_12260 [YP_005225526.1] or KPHS_12260)) or KPHS_12260 or KPHS_12260 [YP_005225526.1] or KPHS_12270 or KPHS_12270 [YP_005225527.1]

2. 5-Hydroxyisourate amidohydrolase (5HISAH)
   5-Hydroxyisourate + H2O <=> 5-Hydroxy-2-oxo-4-ureido-2,5-dihydro-1H-imidazole-5-carboxylate + H+  (cytoplasm)
   Genes: KPHS_19510 or KPHS_19510 [YP_005226251.1] or KPHS_19520 or KPHS_19520 [YP_005226252.1]

3. Adenosine Deaminase (ADA), EC 3.5.4.4
   Adenosine + H2O + H+ => Inosine + Ammonium  (cytoplasm)
   Genes: KPHS_29370 [YP_005227237.1] or KPHS_29370

4. Purine-Nucleoside Phosphorylase (Inosine) (PUNP5), EC 2.4.2.1, 2.4.2.15
   Inosine + phosphate <=> Hypoxanthine + alpha-D-Ribose 1-phosphate  (cytoplasm)
   Genes: KPHS_06930 or KPHS_06930 [YP_005224993.1]

5. Purine-Nucleoside Phosphorylase (Deoxyinosine) (PUNP6), EC 2.4.2.1, 2.4.2.4
   Deoxyinosine + phosphate <=> 2-Deoxy-D-ribose 1-phosphate + Hypoxanthine  (cytoplasm)
   Genes: KPHS_06930 [YP_005224993.1] or KPHS_06930

6. Purine-Nucleoside Phosphorylase (Deoxyadenosine) (PUNP2), EC 2.4.2.1
   2-deoxyadenosine + phosphate <=> 2-Deoxy-D-ribose 1-phosphate + Adenine  (cytoplasm)
   Genes: KPHS_06930 or KPHS_06930 [YP_005224993.1]

7. Purine-Nucleoside Phosphorylase (Deoxyguanosine) (PUNP4), EC 2.4.2.1, 2.4.2.4
   Deoxyguanosine + phosphate <=> 2-Deoxy-D-ribose 1-phosphate + Guanine  (cytoplasm)
   Genes: KPHS_06930 [YP_005224993.1] or KPHS_06930

8. Guanine Deaminase (GUAD), EC 3.5.4.3
   Guanine + H2O + H+ => Ammonium + Xanthine  (cytoplasm)
   Genes: KPHS_27450 [YP_005227045.1] or KPHS_27450 or KPHS_29370 or KPHS_29370 [YP_005227237.1]

9. Xanthine phosphoribosyltransferase, reversible (XPPTr), EC 2.4.2.22, 2.4.2.8
   Diphosphate + Xanthosine 5-phosphate <=> 5-Phospho-alpha-D-ribose 1-diphosphate + Xanthine  (cytoplasm)
   Genes: KPHS_08600 or KPHS_08600 [YP_005225160.1] or KPHS_09760 [YP_005225276.1] or KPHS_09760

10. Purine-Nucleoside Phosphorylase (Guanosine) (PUNP3), EC 2.4.2.1, 2.4.2.15
   Guanosine + phosphate <=> Guanine + alpha-D-Ribose 1-phosphate  (cytoplasm)
   Genes: KPHS_06930 or KPHS_06930 [YP_005224993.1]

11. adenosine hydrolase (ADNUC), EC 3.2.2.8
   Adenosine + H2O => Adenine + D-ribose  (cytoplasm)
   Genes: KPHS_28840 or KPHS_07350 or KPHS_35220

12. Allantoate amidinohydrolase (ALLTAH), EC 3.5.3.4
   allantoate + H2O <=> (-)-Ureidoglycolate + Urea  (cytoplasm)
   Genes: KPHS_16190 [YP_005225919.1]

13. Ureidoglycine aminohydrolase (URDGLYAH), EC 3.5.3.26
   H2O + Ureidoglycine <=> Ammonium + (-)-Ureidoglycolate  (cytoplasm)
   Genes: KPHS_27100 [YP_005227010.1] or KPHS_18440 [YP_005226144.1]

14. allantoate amidinohydrolase decarboxylating (ALLTAMH2), EC 3.5.3.9
   allantoate + H2O + 2 H+ => CO2 + Ammonium + Ureidoglycine  (cytoplasm)
   Genes: KPHS_27100 [YP_005227010.1] or KPHS_18440 [YP_005226144.1]

15. (S)(+)-Allantoin racemase (ALLTNR)
   Allantoin <=> (R)-Allantoin  (cytoplasm)
   Genes: KPHS_27420

16. 5-Nucleotidase (IMP) (NTD11), EC 3.1.3.5, 3.1.3.99
   H2O + IMP => Inosine + phosphate  (cytoplasm)
   Genes: KPHS_12090 or KPHS_00890